L_lactis_NZ9000 (DriesClose/Validation-PaRMMoSaHN): Calvin-Benson-Bassham cycle
Organism: an organism or community that the file does not name
25 reactions and 10 genes.

reaction | equation | compartment | EC | gene rule | PMID
rxn00018_c0: 3-phospho-D-glycerate carboxy-lyase (dimerizing; D-ribulose-1,5-bisphosphate-forming) | H2O + CO2 + D-Ribulose 1,5-bisphosphate -> 2 H+ + 2 3-Phosphoglycerate | cytosol | 4.1.1.39 | - | -
rxn01100_c0: ATP:3-phospho-D-glycerate 1-phosphotransferase | 3-Phosphoglycerate + ATP <-> ADP + 1,3-Bisphospho-D-glycerate | cytosol | 2.7.2.3 | KDHFCO_01325 | -
rxn00782_c0: D-Glyceraldehyde-3-phosphate:NADP+ oxidoreductase(phosphorylating) | H+ + NADPH + 1,3-Bisphospho-D-glycerate -> Phosphate + NADP + Glyceraldehyde3-phosphate | cytosol | 1.2.1.13 | KDHFCO_02840 or KDHFCO_13210 | -
rxn00747_c0: D-glyceraldehyde-3-phosphate aldose-ketose-isomerase | Glyceraldehyde3-phosphate <-> Glycerone-phosphate | cytosol | 5.3.1.1 | KDHFCO_07435 | -
rxn00786_c0: D-fructose-1,6-bisphosphate D-glyceraldehyde-3-phosphate-lyase (glycerone-phosphate-forming) | D-fructose-1,6-bisphosphate <-> Glycerone-phosphate + Glyceraldehyde3-phosphate | cytosol | 4.1.2.13, 4.1.2.7 | KDHFCO_11230 | -
rxn01334_c0: Sedoheptulose 1,7-bisphosphate D-glyceraldehyde-3-phosphate-lyase | Sedoheptulose 1,7-bisphosphate <-> Glycerone-phosphate + D-Erythrose4-phosphate | cytosol | 4.1.2.13, 4.1.2.7 | KDHFCO_11230 | -
rxn01870_c0: D-Fructose 1-phosphate D-glyceraldehyde-3-phosphate-lyase | D-fructose-1-phosphate <-> Glycerone-phosphate + D-Glyceraldehyde | cytosol | 4.1.2.13, 4.1.2.7 | KDHFCO_11230 | -
rxn15116_c0: beta-D-fructose-1,6-bisphosphate D-glyceraldehyde-3-phosphate-lyase (glycerone-phosphate-forming) | 1,6-di-O-phosphonato-beta-D-fructofuranose <-> Glycerone-phosphate + Glyceraldehyde3-phosphate | cytosol | 4.1.2.13, 4.1.2.7 | KDHFCO_11230 | -
rxn00785_c0: D-Fructose 6-phosphate:D-glyceraldehyde-3-phosphate glycolaldehyde transferase | D-fructose-6-phosphate + Glyceraldehyde3-phosphate <-> D-Xylulose5-phosphate + D-Erythrose4-phosphate | cytosol | 2.2.1.1 | KDHFCO_04545 | -
rxn01116_c0: D-Ribulose-5-phosphate 3-epimerase | D-Ribulose5-phosphate <-> D-Xylulose5-phosphate | cytosol | 5.1.3.1 | KDHFCO_05000 or KDHFCO_11400 | -
rxn01200_c0: Sedoheptulose-7-phosphate:D-glyceraldehyde-3-phosphate glycolaldehyde transferase | Glyceraldehyde3-phosphate + Sedoheptulose7-phosphate <-> ribose-5-phosphate + D-Xylulose5-phosphate | cytosol | 2.2.1.1 | KDHFCO_04545 | -
rxn00777_c0: D-ribose-5-phosphate aldose-ketose-isomerase | ribose-5-phosphate <-> D-Ribulose5-phosphate | cytosol | 5.3.1.6 | KDHFCO_13065 | -
rxn15114_c0: D-ribose-5-phosphate aldose-ketose-isomerase | alpha-D-Ribose 5-phosphate <-> D-Ribulose5-phosphate | cytosol | 5.3.1.6 | KDHFCO_13065 | -
rxn04443_c0: sedoheptulose-7-phosphate:D-glyceraldehyde-3-phosphate glycolaldehydetransferase | ribose-5-phosphate + Aminofructose 6-phosphate <-> Sedoheptulose7-phosphate + Iminoerythrose 4-phosphate | cytosol | 2.2.1.1 | KDHFCO_04545 | -
rxn04678_c0: D-Sedoheptulose-7-phosphate:thiamin diphosphate glycolaldehydetransferase | TPP + Sedoheptulose7-phosphate <-> ribose-5-phosphate + 2-(1,2-Dihydroxyethyl)-TPP | cytosol | 2.2.1.1 | KDHFCO_04545 | -
rxn04676_c0: D-xylulose-5-phosphate:thiamin diphosphate glycolaldehydetransferase | TPP + D-Xylulose5-phosphate <-> Glyceraldehyde3-phosphate + 2-(1,2-Dihydroxyethyl)-TPP | cytosol | 2.2.1.1 | KDHFCO_04545 | -
rxn15228_c0: Sedoheptulose-7-phosphate:D-glyceraldehyde-3-phosphate glycolaldehyde transferase | Glyceraldehyde3-phosphate + Sedoheptulose7-phosphate <-> D-Xylulose5-phosphate + alpha-D-Ribose 5-phosphate | cytosol | 2.2.1.1 | KDHFCO_04545 | -
rxn15271_c0: beta-D-Fructose 6-phosphate:D-glyceraldehyde-3-phosphate glycolaldehyde transferase | Glyceraldehyde3-phosphate + 6-O-phosphonato-beta-D-fructofuranose <-> D-Xylulose5-phosphate + D-Erythrose4-phosphate | cytosol | 2.2.1.1 | KDHFCO_04545 | -
rxn15630_c0: sedoheptulose-7-phosphate:D-glyceraldehyde-3-phosphate glycolaldehydetransferase | Aminofructose 6-phosphate + alpha-D-Ribose 5-phosphate <-> Sedoheptulose7-phosphate + Iminoerythrose 4-phosphate | cytosol | 2.2.1.1 | KDHFCO_04545 | -
rxn15640_c0: D-Sedoheptulose-7-phosphate:thiamin diphosphate glycolaldehydetransferase | TPP + Sedoheptulose7-phosphate <-> 2-(1,2-Dihydroxyethyl)-TPP + alpha-D-Ribose 5-phosphate | cytosol | 2.2.1.1 | KDHFCO_04545 | -
rxn00549_c0: D-Fructose-1,6-bisphosphate 1-phosphohydrolase | H2O + D-fructose-1,6-bisphosphate -> Phosphate + D-fructose-6-phosphate | cytosol | 3.1.3.11 | KDHFCO_01395 | -
rxn02251_c0: D-Ribulose 1,5-bisphosphate oxygenase | D-Ribulose 1,5-bisphosphate + O2 -> 2 H+ + 3-Phosphoglycerate + 2-Phosphoglycolate | cytosol | 4.1.1.39 | - | -
rxn15494_c0: beta-D-Fructose 1,6-bisphosphate 1-phosphohydrolase | H2O + 1,6-di-O-phosphonato-beta-D-fructofuranose -> Phosphate + 6-O-phosphonato-beta-D-fructofuranose | cytosol | 3.1.3.11 | KDHFCO_01395 | -
rxn33589_c0: Fructose-bisphosphatase | H2O + 1,6-di-O-phosphonato-beta-D-fructofuranose -> Phosphate + D-fructose-6-phosphate | cytosol | 3.1.3.11 | KDHFCO_01395 | -
rxn33862_c0: Ribulose Phosphate 3 Epimerase | L-ribulose-5-phosphate <-> L-Xylulose 5-phosphate | cytosol | 5.1.3.1 | KDHFCO_05000 or KDHFCO_11400 | -